Biotin metabolism in Bacillus sp. JCM 19056
Subsystem of 1460650.0 (lanl/friendlyNets), a genome-scale metabolic model of Bacillus sp. JCM 19056. It holds 7 reactions and 5 genes.
The model file names no subsystems; reactions are grouped by the subsystem or pathway that their identifiers have in BiGG, VMH, KEGG or MetaCyc, so a group may be only a fragment of its pathway.

reaction | equation | compartment | EC | gene rule | PMID
Biotin:CoA ligase (AMP-forming) | BIOT + ATP -> PPi + Biotinyl-5-AMP | cytosol | 6.2.1.11, 6.3.4.10, 6.3.4.11 | WP_003153505.1 | -
Biotinyl-5'-AMP:apo-[carboxylase] ligase (AMP-forming) | Biotinyl-5-AMP + Apo-[carboxylase] <-> AMP + H+ + Holo-[carboxylase] | cytosol | 6.3.4.10, 6.3.4.11, 6.3.4.15 | WP_003153505.1 | -
6-Carboxyhyxanoate:CoA ligase (AMP-forming) | Pimelate + ATP + CoA -> Pimeloyl-CoA + PPi + AMP + H+ | cytosol | 6.2.1.14 | WP_077722411.1 | -
6-Carboxyhexanoyl-CoA:L-alanine C-carboxyhexanoyltransferase (decarboxylating) | L-Alanine + H+ + Pimeloyl-CoA -> CoA + CO2 + 8-Amino-7-oxononanoate | cytosol | 2.3.1.47 | WP_003153909.1 | -
S-Adenosyl-L-methionine:8-amino-7-oxononanoate aminotransferase | 8-Amino-7-oxononanoate + S-Adenosyl-L-methionine <-> 7-8-Diaminononanoate + S-Adenosyl-4-methylthio-2-oxobutanoate | cytosol | 2.6.1.62 | WP_077722410.1 | -
7,8-Diaminononanoate:carbon-dioxide cyclo-ligase | ATP + CO2 + 7-8-Diaminononanoate -> Dethiobiotin + ADP + Phosphate + 3 H+ | cytosol | 6.3.3.3 | WP_077722409.1 | -
RXN-11484 | 7-Hydroxy-7-oxoheptanoyl-[acyl-carrier protein] + L-Alanine + H+ -> CO2 + 8-Amino-7-oxononanoate + ACP | cytosol | 2.3.1.47 | WP_003153909.1 | -